One subsystem of AGORA2 Streptococcus anginosus SK1138, a genome-scale metabolic model of Streptococcus anginosus SK1138, version 2.01: 6 reactions and 11 genes.

1. S-Alkyl-L-cysteine S-oxide alkyl-sulfenate-lyase
   S-Alkyl-L-cysteine S-oxide ⇌ 2-aminoacrylic acid + Alkyl sulfenate  (cytosol)
   Genes: HMPREF1126_RS06570

2. thiol-containing-reductant:hydroperoxide oxidoreductase
   2 Aryl thiol + Hydroperoxide ⇌ H2O + alcohol + Oxidized thiol-containing reductant (R-S-S-R)  (cytosol)
   Genes: WP_003043524.1

3. 2-mercaptoethanesulfonate,acetoacetate:NADP+ oxidoreductase
   Acetoacetate + Coenzyme M + NADP+ ⇌ CO2 + NADPH + 2-(2-Oxopropylthio)ethanesulfonate  (cytosol)
   Genes: WP_003043199.1

4. S-Methyl-3-phospho-1-thio-D-glycerate phosphohydrolase
   H2O + S-Methyl-3-phospho-1-thio-D-glycerate ⇌ H+ + S-Methyl-1-thio-D-glycerate + phosphate  (cytosol)
   Genes: WP_003027877.1 or HMPREF1126_RS03570

5. Thioredoxin reductase (EC 1.8.1.9)
   H+ + NADPH + Oxidized thioredoxin ⇌ NADP+ + Reduced thioredoxin  (cytosol)
   Genes: HMPREF1126_RS06460 or HMPREF1126_RS08935

6. Thiosulfate thiol sulfurtransferase
   2 Reduced glutathione + thiosulfate(2-) ⇌ Oxidized glutathione + Hydrogen sulfide + Sulfite  (cytosol)
   Genes: EL079_RS02095 or WP_003043391.1 or HMPREF1126_RS06775 or WP_003042609.1

Subsystem: Sulfur metabolism